OAcetModel (HelgeMonsson/MasterThesis): Citric Acid Cycle
Organism: Escherichia coli str. K-12 substr. MG1655
14 reactions and 22 genes.
The model file names no subsystems; reactions are grouped by the subsystem or pathway that their identifiers have in BiGG, VMH, KEGG or MetaCyc, so a group may be only a fragment of its pathway.

- 2-Demethylmenaquinol 8 + Fumarate => 2-Demethylmenaquinone 8 + Succinate in the cytosol. Fumarate reductase (EC 1.3.99.1), encoded by frdC and frdD and frdB and frdA.
- ATP + Coenzyme A + Succinate <=> ADP + Phosphate + Succinyl-CoA in the cytosol. Succinyl-CoA synthetase (ADP-forming) (EC 6.2.1.5), encoded by sucD and sucC.
- Fumarate + H2O <=> L-Malate in the cytosol. Fumarase (EC 4.2.1.2), encoded by fumA or fumB or fumC.
- L-Malate + Nicotinamide adenine dinucleotide <=> H+ + Nicotinamide adenine dinucleotide - reduced + Oxaloacetate in the cytosol. Malate dehydrogenase (EC 1.1.1.299, 1.1.1.37), encoded by mdh.
- Acetyl-CoA + H2O + Oxaloacetate => Citrate + Coenzyme A + H+ in the cytosol. Citrate synthase (EC 2.3.3.1, 2.3.3.16, 2.3.3.3), encoded by gltA.
- Citrate <=> Cis-Aconitate + H2O in the cytosol. Aconitase (half-reaction A, Citrate hydro-lyase) (EC 4.2.1.3), encoded by acnB or acnA.
- Cis-Aconitate + H2O <=> Isocitrate in the cytosol. Aconitase (half-reaction B, Isocitrate hydro-lyase) (EC 4.2.1.3), encoded by acnB or acnA.
- Isocitrate + Nicotinamide adenine dinucleotide phosphate <=> 2-Oxoglutarate + CO2 + Nicotinamide adenine dinucleotide phosphate - reduced in the cytosol. Isocitrate dehydrogenase (NADP) (EC 1.1.1.42), encoded by icd.
- 2-Oxoglutarate + Coenzyme A + Nicotinamide adenine dinucleotide => CO2 + Nicotinamide adenine dinucleotide - reduced + Succinyl-CoA in the cytosol. 2-Oxogluterate dehydrogenase (EC 1.2.1.52, 1.2.4.2, 1.8.1.4), encoded by sucB and lpd and sucA.
- Citrate => Acetate + Oxaloacetate in the cytosol. Citrate lyase (EC 4.1.3.6), encoded by citX and citD and citE and citF.
- L-Malate + Ubiquinone-8 => Oxaloacetate + Ubiquinol-8 in the cytosol. Malate dehydrogenase (ubiquinone 8 as acceptor), encoded by mqo.
- L-Malate + Menaquinone 8 => Menaquinol 8 + Oxaloacetate in the cytosol. Malate dehydrogenase (menaquinone 8 as acceptor), encoded by mqo.
- Fumarate + Menaquinol 8 => Menaquinone 8 + Succinate in the cytosol. Fumarate reductase, encoded by frdC and frdD and frdB and frdA.
- L-Malate + O2 => Hydrogen peroxide + Oxaloacetate in the cytosol. Malate oxidase (EC 1.1.5.4), no gene assigned.

Genes: acnB, acnA, sucB, lpd, sucA, citX, citD, citE, citF, gltA, frdC, frdD, frdB, frdA, fumA, fumB, fumC, icd, mdh, mqo, sucD, sucC